Cardiolipin Biosynthesis CL(13:0/14:0/i-16:0/i-18:0) (SMP0225788)

Organism: Homo sapiens
Category: Metabolite Pathway / Metabolic

Reactions among these elements:
1. Dihydroxyacetone phosphate + NADH => Glycerol 3-phosphate + NAD; enzyme: Glycerol-3-phosphate dehydrogenase [NAD(+)], cytoplasmic (GPD1)

Proteins:
Glycerol-3-phosphate dehydrogenase [NAD(+)], cytoplasmic (GPD1, P21695); 1-Acyl-sn-glycerol-3-phosphate acyltransferase epsilon (AGPAT5, Q9NUQ2); Phosphatidate cytidylyltransferase 2 (CDS2, O95674); CDP-diacylglycerol--glycerol-3-phosphate 3-phosphatidyltransferase, mitochondrial (PGS1, Q32NB8); Phosphatidylglycerophosphatase and protein-tyrosine phosphatase 1 (PTPMT1, Q8WUK0); Cardiolipin synthase (CRLS1, Q9UJA2); Glycerol-3-phosphate acyltransferase

Genes in the diagram:
GPAM

Metabolites:
CDP-DG(i-16:0/i-18:0); Coenzyme A; Cytidine monophosphate; Cytidine triphosphate; Dihydroxyacetone phosphate; Glycerol 3-phosphate; Hydrogen Ion; NAD; NADH; PG(16:0/16:0); Phosphate; Pyrophosphate; Tetradecanoyl-CoA ; Tridecanoyl-CoA; Water

Description:
Cardiolipin (CL) is an important component of the inner mitochondrial membrane where it constitutes about 20% of the total lipid composition. It is essential for the optimal function of numerous enzymes that are involved in mitochondrial energy metabolism (Wikipedia). Cardiolipin biosynthesis occurs mainly in the mitochondria, but there also exists an alternative synthesis route for CDP-diacylglycerol that takes place in the endoplasmic reticulum. This second route may supplement this pathway. All membrane-localized enzymes are coloured dark green in the image. First, dihydroxyacetone phosphate (or glycerone phosphate) from glycolysis is used by the cytosolic enzyme glycerol-3-phosphate dehydrogenase [NAD(+)] to synthesize sn-glycerol 3-phosphate. Second, the mitochondrial outer membrane enzyme glycerol-3-phosphate acyltransferase esterifies an acyl-group to the sn-1 position of sn-glycerol 3-phosphate to form 1-acyl-sn-glycerol 3-phosphate (lysophosphatidic acid or LPA). Third, the enzyme 1-acyl-sn-glycerol-3-phosphate acyltransferase converts LPA into phosphatidic acid (PA or 1,2-diacyl-sn-glycerol 3-phosphate) by esterifying an acyl-group to the sn-2 position of the glycerol backbone. PA is then transferred to the inner mitochondrial membrane to continue cardiolipin synthesis. Fourth, magnesium-dependent phosphatidate cytidylyltransferase catalyzes the conversion of PA into CDP-diacylglycerol. Fifth, CDP-diacylglycerol--glycerol-3-phosphate 3-phosphatidyltransferase synthesizes phosphatidylglycerophosphate (PGP). Sixth, phosphatidylglycerophosphatase and protein-tyrosine phosphatase dephosphorylates PGP to form phosphatidylglycerol (PG). Last, cardiolipin synthase catalyzes the synthesis of cardiolipin by transferring a phosphatidyl group from a second CDP-diacylglycerol to PG. It requires a divalent metal cation cofactor.

References:
PMID 16678169, PMID 21173190, PMID 22409430, PMID 18238778, PMID 24549054, PMID 7772607, PMID 14702039, PMID 17974005